One subsystem of AGORA2 Staphylococcus aureus M0192, a genome-scale metabolic model of Staphylococcus aureus M0192, version 2.01: 5 reactions and 4 genes.

reaction | equation | compartment | EC | gene rule | PMID
Propanoate:CoA ligase (AMP-forming) irreversible | ATP + H+ + Propionate -> Propinol adenylate + Diphosphate | cytosol | - | SWW_RS12055 | -
Propinol Adenylate:Coa Ligase (AMP-Forming) Ec:6.2.1.17 Ec:6.2.1.1 | Propinol adenylate + CoA <-> AMP + H+ + Propanoyl-CoA | cytosol | 6.2.1.17 | SWW_RS12055 | -
ATP:(R)-Glycerate 3-Phosphotransferase Ec:2.7.1.31 | ATP + D-glycerate -> 3-Phospho-D-glycerate + ADP + H+ | cytosol | 2.7.1.31 | SWW_RS07320 or SWW_RS15570 | -
Isocitrate:NADP+ Oxidoreductase (Decarboxylating) Ec:1.1.1.42 | Isocitrate + NADP+ <-> oxalatosuccinate(3-) + H+ + NADPH | cytosol | 1.1.1.42 | SWW_RS11865 | -
Oxalosuccinate:NADP+ Oxidoreductase (Decarboxylating) Ec:1.1.1.42 | oxalatosuccinate(3-) + H+ -> 2-Oxoglutarate + CO2 | cytosol | 1.1.1.42 | SWW_RS11865 | -

Subsystem: Unassigned